Lysine biosynthesis in Ligilactobacillus salivarius
Subsystem of Lactobacillus salivarius strain KLW002 (Tjmoutinho/Lactobacillus), a genome-scale metabolic model of Ligilactobacillus salivarius. It holds 7 reactions and 4 genes.
The model file names no subsystems; reactions are grouped by the subsystem or pathway that their identifiers have in BiGG, VMH, KEGG or MetaCyc, so a group may be only a fragment of its pathway.

- H2O + N-acetyl-LL-2,6-diaminopimelate <=> Acetate + LL-2,6-Diaminopimelate in the cytosol. N6-Acetyl-LL-2,6-diaminoheptanedioate amidohydrolase (EC 3.5.1.47), encoded by 1624__SBML_DOT\SBML_DOT__peg_._855.
- LL-2,6-Diaminopimelate <=> meso-2,6-Diaminopimelate in the cytosol. LL-2,6-Diaminoheptanedioate 2-epimerase (EC 5.1.1.7), encoded by 1624__SBML_DOT\SBML_DOT__peg_._910.
- H+ + meso-2,6-Diaminopimelate <=> CO2 + L-Lysine in the cytosol. meso-2,6-diaminoheptanedioate carboxy-lyase (L-lysine-forming) (EC 4.1.1.20), encoded by 1624__SBML_DOT\SBML_DOT__peg_._1578.
- ATP + meso-2,6-Diaminopimelate + UDP-N-acetylmuramoyl-L-alanyl-D-glutamate => ADP + Phosphate + H+ + UDP-N-acetylmuramoyl-L-alanyl-D-gamma-glutamyl-meso-2-6-diaminopimelate in the cytosol. UDP-N-acetylmuramoyl-L-alanyl-D-glutamate:(L)-meso-2,6-diaminoheptanedioate gamma-ligase (ADP-forming) (EC 6.3.2.13), no gene assigned.
- ATP + Ala-Ala + UDP-N-acetylmuramoyl-L-alanyl-D-gamma-glutamyl-meso-2-6-diaminopimelate => ADP + Phosphate + H+ + UDP-N-acetylmuramoyl-L-alanyl-D-glutamyl-6-carboxy-L-lysyl-D-alanyl- D-alanine in the cytosol. UDP-N-acetylmuramoyl-L-alanyl-D-glutamyl-meso-2,6-diaminoheptanedioate:D-alanyl-D-alanine ligase(ADP-forming) (EC 6.3.2.10, 6.3.2.15), no gene assigned.
- L-2-Amino-6-oxopimelate => H2O + H+ + tetrahydrodipicolinate in the cytosol. rxn03012 (EC 3.5.99.-), no gene assigned.
- H2O + Acetyl-CoA + tetrahydrodipicolinate <=> CoA + L-2-Acetamido-6-oxopimelate in the cytosol. Acetyl-CoA:L-2,3,4,5-tetrahydrodipicolinate N2-acetyltransferase (EC 2.3.1.89), encoded by 1624__SBML_DOT\SBML_DOT__peg_._854.

Genes: 1624__SBML_DOT\SBML_DOT__peg_._854, 1624__SBML_DOT\SBML_DOT__peg_._910, 1624__SBML_DOT\SBML_DOT__peg_._855, 1624__SBML_DOT\SBML_DOT__peg_._1578